cyanide degradation in Roseicyclus elongatus
Subsystem of Roseibacterium-elongatum (paromita98/RECONSTRUCTION-OF-GENOME-SCALE-METABOLIC-MODEL), a genome-scale metabolic model of Roseicyclus elongatus. It holds 3 reactions.

reaction | equation | compartment | EC | gene rule | PMID
Cysteine hydrogen-sulfide-lyase (adding HCN) | HCN + Cysteine <=> H+ + H2S + L-3-Cyanoalanine | cytosol | 4.4.1.9 | - | -
L-cysteine hydrogen-sulfide-lyase (adding HCN) | L-Cysteine + HCN => H+ + H2S + L-3-Cyanoalanine | cytosol | 4.4.1.9 | - | -
Cysteine hydrogen-sulfide-lyase (adding HCN) | HCN + D-Cysteine => H+ + H2S + L-3-Cyanoalanine | cytosol | 4.4.1.9 | - | -